Pathway: Metabolic pathways - Carex rostrata (bottle sedge) (part 3 of 3)
KEGG pathway crot01100
Organism: Carex rostrata (bottle sedge) (Eukaryotes > Plants > Monocots > Sedge family)
Projected from a reference pathway through KEGG orthologs, so not all of it need apply to this organism.
Only part of this genome's gene assignments is listed here.

## Further reactions
* Folate <=> Tetrahydrofolate. Tetrahydrofolate + 2 NAD+ <=> Folate + 2 NADH + 2 H+ (R00937, EC 1.5.1.3). Catalysed by dihydrofolate reductase / thymidylate synthase: 144568182.
* Tetrahydrofolate <=> 10-Formyltetrahydrofolate. 10-Formyltetrahydrofolate + H2O <=> Formate + Tetrahydrofolate (R00944, EC 3.5.1.10). Catalysed by formyltetrahydrofolate deformylase: 144551623.
* Folate <=> Tetrahydrofolate. Tetrahydrofolate + 2 NADP+ <=> Folate + 2 NADPH + 2 H+ (R00940, EC 1.5.1.3). Catalysed by dihydrofolate reductase / thymidylate synthase: 144568182.
* Dihydrofolate <=> Folate. Dihydrofolate + NADP+ <=> Folate + NADPH + H+ (R02236, EC 1.5.1.3). Catalysed by dihydrofolate reductase / thymidylate synthase: 144568182.
* AMP <=> Adenosine. ATP + Adenosine <=> ADP + AMP (R00185, EC 2.7.1.20). Catalysed by adenosine kinase: 144562024.
* Phytyl diphosphate <=> Geranylgeranyl diphosphate. Geranylgeranyl diphosphate + 3 H+ + 3 NADPH <=> Phytyl diphosphate + 3 NADP+ (R02063, EC 1.3.1.83). Catalysed by geranylgeranyl diphosphate/geranylgeranyl-bacteriochlorophyllide a reductase: 144568525.
* IMP <=> Hypoxanthine. IMP + Diphosphate <=> Hypoxanthine + 5-Phospho-alpha-D-ribose 1-diphosphate (R01132, EC 2.4.2.8). Catalysed by hypoxanthine phosphoribosyltransferase: HGPT.
* 3-Methyl-2-oxobutanoic acid <=> [Dihydrolipoyllysine-residue (2-methylpropanoyl)transferase] S-(2-methylpropanoyl)dihydrolipoyllysine. 3-Methyl-2-oxobutanoic acid + Enzyme N6-(lipoyl)lysine <=> [Dihydrolipoyllysine-residue (2-methylpropanoyl)transferase] S-(2-methylpropanoyl)dihydrolipoyllysine + CO2 (R01701, EC 1.2.4.4). Catalysed by 2-oxoisovalerate dehydrogenase E1 component subunit alpha: 144552547.
* 2-Oxobutanoate <=> 2-(alpha-Hydroxypropyl)thiamine diphosphate. 2-Oxobutanoate + Thiamin diphosphate <=> 2-(alpha-Hydroxypropyl)thiamine diphosphate + CO2 (R10996, EC 1.2.4.4). Catalysed by 2-oxoisovalerate dehydrogenase E1 component subunit alpha: 144552547.
* 2-(alpha-Hydroxypropyl)thiamine diphosphate <=> Enzyme N6-(S-propyldihydrolipoyl)lysine. 2-(alpha-Hydroxypropyl)thiamine diphosphate + Enzyme N6-(lipoyl)lysine <=> Enzyme N6-(S-propyldihydrolipoyl)lysine + Thiamin diphosphate (R10997, EC 1.2.4.4). Catalysed by 2-oxoisovalerate dehydrogenase E1 component subunit alpha: 144552547.
* (S)-3-Methyl-2-oxopentanoic acid <=> [Dihydrolipoyllysine-residue (2-methylpropanoyl)transferase] S-(2-methylbutanoyl)dihydrolipoyllysine. (S)-3-Methyl-2-oxopentanoic acid + Enzyme N6-(lipoyl)lysine <=> [Dihydrolipoyllysine-residue (2-methylpropanoyl)transferase] S-(2-methylbutanoyl)dihydrolipoyllysine + CO2 (R04225, EC 1.2.4.4). Catalysed by 2-oxoisovalerate dehydrogenase E1 component subunit alpha: 144552547.
* D-Fructose 1-phosphate <=> Glycerone phosphate. D-Fructose 1-phosphate <=> Glycerone phosphate + D-Glyceraldehyde (R02568, EC 4.1.2.13). Catalysed by fructose-bisphosphate aldolase, class I: 144575415.
* alpha-D-Glucose <=> beta-D-Glucose (R01602, EC 5.1.3.3). Catalysed by aldose 1-epimerase: 144547332.
* Uridine <=> Uracil. Uridine + H2O <=> Uracil + D-Ribose (R01080, EC 3.2.2.3). Catalysed by uridine nucleosidase: URH1 (144554157), URH2 (144564853).
* CDP <=> CMP. ATP + CMP <=> ADP + CDP (R00512, EC 2.7.4.14). Catalysed by UMP-CMP kinase: 144573844.
* dUDP <=> dUMP. ATP + dUMP <=> ADP + dUDP (R02098, EC 2.7.4.9). Catalysed by dTMP kinase: ZEU1.
* L-Serine <=> D-Serine (R00589, EC 5.1.1.18). Catalysed by serine racemase: SR (144570975).
* Uroporphyrinogen I <=> Coproporphyrinogen I. Uroporphyrinogen I <=> Coproporphyrinogen I + 4 CO2 (R04972, EC 4.1.1.37). Catalysed by uroporphyrinogen decarboxylase: HEME2.
* Protoporphyrin <=> Magnesium protoporphyrin. ATP + Protoporphyrin + Magnesium cation + H2O <=> ADP + Orthophosphate + Magnesium protoporphyrin + 2 H+ (R03877, EC 6.6.1.1). Catalysed by magnesium chelatase subunit H: GUN5 (144564978); magnesium chelatase subunit D: ALB1 (144544864).
* Links NADPH + Magnesium protoporphyrin monomethyl ester and NADP+ + Divinylprotochlorophyllide. Magnesium protoporphyrin monomethyl ester + 3 NADPH + 3 H+ + 3 Oxygen <=> Divinylprotochlorophyllide + 3 NADP+ + 5 H2O (R10068, EC 1.14.13.81). Catalysed by magnesium-protoporphyrin IX monomethyl ester (oxidative) cyclase: CRD1 (144555053).
* Protochlorophyllide <=> Chlorophyllide. Chlorophyllide + NADP+ <=> Protochlorophyllide + NADPH + H+ (R03845, EC 1.3.1.33). Catalysed by protochlorophyllide reductase: 144557004.
* Chlorophyllide <=> Chlorophyll a. Chlorophyll a + H2O <=> Chlorophyllide + Phytol (R05618, EC 3.1.1.14). Catalysed by chlorophyllase: 144543628, CLH2 (144559377).
* Chlorophyllide <=> Chlorophyll a. Chlorophyllide + Phytyl diphosphate <=> Chlorophyll a + Diphosphate (R06284, EC 2.5.1.62). Catalysed by chlorophyll/bacteriochlorophyll a synthase: 144560147.
* alpha-D-Ribose 1-phosphate <=> D-Ribose 5-phosphate (R01057, EC 5.4.2.2). Catalysed by phosphoglucomutase: PGM, 144564946.
* 1-Phosphatidyl-D-myo-inositol <=> Inositol 1-phosphate. 1-Phosphatidyl-D-myo-inositol + H2O <=> Inositol 1-phosphate + 1,2-Diacyl-sn-glycerol (R03332, EC 3.1.4.3). Catalysed by phospholipase C: NPC1 (144557413), NPC6 (144564524).
* Inositol 1-phosphate <=> myo-Inositol. Inositol 1-phosphate + H2O <=> myo-Inositol + Orthophosphate (R01185, EC 3.1.3.25). Catalysed by myo-inositol-1(or 4)-monophosphatase: IMPL1; inositol-phosphate phosphatase / L-galactose 1-phosphate phosphatase: VTC4.
* 1-Phosphatidyl-D-myo-inositol <=> 1-Phosphatidyl-1D-myo-inositol 3-phosphate. ATP + 1-Phosphatidyl-D-myo-inositol <=> ADP + 1-Phosphatidyl-1D-myo-inositol 3-phosphate (R03362, EC 2.7.1.137). Catalysed by phosphatidylinositol 3-kinase: VPS34 (144567964).
* (GlcN)1 (Ino(acyl)-P)1 (Man)4 (EtN)1 (P)1 <=> (GlcN)1 (Ino(acyl)-P)1 (Man)4 (EtN)2 (P)2. Phosphatidylethanolamine + G00140 <=> 1,2-Diacyl-sn-glycerol + G00141 (R05923, EC 2.7.-.-). Catalysed by GPI ethanolamine phosphate transferase 2/3 subunit F: 144551442.
* (GlcN)1 (Ino(acyl)-P)1 (Man)4 (EtN)2 (P)2 <=> (GlcN)1 (Ino(acyl)-P)1 (Man)4 (EtN)3 (P)3. Phosphatidylethanolamine + G00141 <=> 1,2-Diacyl-sn-glycerol + G00151 (R05924, EC 2.7.-.-). Catalysed by GPI ethanolamine phosphate transferase 2/3 subunit F: 144551442.
* UDP-glucuronate <=> UDP-apiose. UDP-glucuronate <=> UDP-apiose + CO2 (R01386). Catalysed by UDP-apiose/xylose synthase: 144545021.
* D-Glucuronolactone <=> D-Glucarate. D-Glucuronolactone + NAD+ + 2 H2O <=> D-Glucarate + NADH + H+ (R02957, EC 1.2.1.3). Catalysed by aldehyde dehydrogenase (NAD+): 144555645; aldehyde dehydrogenase family 7 member A1: ALDH7B4.
* Indole-3-acetaldehyde <=> Indole-3-acetate. Indole-3-acetaldehyde + NAD+ + H2O <=> Indole-3-acetate + NADH + H+ (R02678, EC 1.2.1.3). Catalysed by aldehyde dehydrogenase (NAD+): 144555645; aldehyde dehydrogenase family 7 member A1: ALDH7B4.
* Nicotinate D-ribonucleotide <=> Nicotinate. Nicotinate D-ribonucleotide + Diphosphate + ADP + Orthophosphate <=> Nicotinate + 5-Phospho-alpha-D-ribose 1-diphosphate + ATP + H2O + H+ (R01724, EC 6.3.4.21). Catalysed by nicotinate phosphoribosyltransferase: 144565992.
* Nicotinate <=> Nicotinamide. Nicotinamide + H2O <=> Nicotinate + Ammonia (R01268, EC 3.5.1.19). Catalysed by nicotinamidase: 144566693.
* Nicotinate D-ribonucleoside <=> Nicotinate. Nicotinate D-ribonucleoside + H2O <=> Nicotinate + D-Ribose (R10046, EC 3.2.2.3). Catalysed by uridine nucleosidase: URH1, URH2.
* dCDP <=> dCMP. ATP + dCMP <=> ADP + dCDP (R01665, EC 2.7.4.14). Catalysed by UMP-CMP kinase: 144573844.
* Links Enzyme N6-(lipoyl)lysine + 4-Methyl-2-oxopentanoate and [Dihydrolipoyllysine-residue (2-methylpropanoyl)transferase] S-(3-methylbutanoyl)dihydrolipoyllysine. 4-Methyl-2-oxopentanoate + Enzyme N6-(lipoyl)lysine <=> [Dihydrolipoyllysine-residue (2-methylpropanoyl)transferase] S-(3-methylbutanoyl)dihydrolipoyllysine + CO2 (R01702, EC 1.2.4.4). Catalysed by 2-oxoisovalerate dehydrogenase E1 component subunit alpha: 144552547.
* GDP-mannose <=> GDP-L-gulose (R07672, EC 5.1.3.18). Catalysed by GDP-D-mannose 3', 5'-epimerase: GME.
* GDP-L-gulose <=> GDP-L-galactose (R07673, EC 5.1.3.-). Catalysed by GDP-D-mannose 3', 5'-epimerase: GME.
* Ascorbate <=> Monodehydroascorbate. NAD+ + 2 Ascorbate <=> NADH + 2 Monodehydroascorbate + H+ (R00095, EC 1.6.5.4). Catalysed by monodehydroascorbate reductase (NADH): 144547944.
* Ascorbate <=> Dehydroascorbate. Ascorbate + Hydrogen peroxide <=> Dehydroascorbate + 2 H2O (R00644, EC 1.11.1.11). Catalysed by L-ascorbate peroxidase: 144552937, APX1 (144555314), TAPX (144566233), APX3 (144567014), APX6 (144568557).
* Ascorbate <=> Dehydroascorbate. Dehydroascorbate + 2 Glutathione <=> Glutathione disulfide + Ascorbate (R01108, EC 1.8.5.1). Catalysed by glutathione dehydrogenase/transferase: DHAR3 (144568558), 144574704.
* Ascorbate <=> Monodehydroascorbate. 2 Ascorbate + Hydrogen peroxide <=> 2 Monodehydroascorbate + 2 H2O (R09540, EC 1.11.1.11). Catalysed by L-ascorbate peroxidase: 144552937, APX1, TAPX, APX3, APX6.
* Biotin <=> Biotinyl-5'-AMP. ATP + Biotin <=> Diphosphate + Biotinyl-5'-AMP (R01074, EC 6.3.4.10, 6.3.4.11, 6.3.4.15, 6.3.4.9). Catalysed by biotin---protein ligase: HCS1 (144561540).
* Biotinyl-5'-AMP <=> Holo-[carboxylase]. Biotinyl-5'-AMP + Apo-[carboxylase] <=> AMP + Holo-[carboxylase] (R05145, EC 6.3.4.10, 6.3.4.11, 6.3.4.15, 6.3.4.9). Catalysed by biotin---protein ligase: HCS1.
* Urea <=> HCO3-. Urea + 2 H2O <=> HCO3- + 2 Ammonia (R13420, EC 3.5.1.5). Catalysed by urease: URE (144545622).
* Maltose <=> D-Glucose. Amylose + n D-Glucose <=> n Maltose (R05196, EC 2.4.1.25). Catalysed by 4-alpha-glucanotransferase: DPE1, DPE2.
* O-Acetyl-L-serine <=> S-Sulfo-L-cysteine. O-Acetyl-L-serine + Thiosulfate <=> S-Sulfo-L-cysteine + Acetate (R03132, EC 2.5.1.144). Catalysed by S-sulfo-L-cysteine synthase (O-acetyl-L-serine-dependent): 144575435.
* Very-long-chain acyl-CoA <=> Very-long-chain trans-2,3-dehydroacyl-CoA. Very-long-chain acyl-CoA + NADP+ <=> Very-long-chain trans-2,3-dehydroacyl-CoA + NADPH + H+ (R10828, EC 1.3.1.93). Catalysed by very-long-chain enoyl-CoA reductase: CER10 (144555397).
* Sphinganine <=> Sphinganine 1-phosphate. ATP + Sphinganine <=> ADP + Sphinganine 1-phosphate (R02976, EC 2.7.1.91). Catalysed by sphingosine kinase: 144544328, SPHK1.
* S-(Hydroxymethyl)glutathione <=> S-Formylglutathione. S-(Hydroxymethyl)glutathione + NAD+ <=> S-Formylglutathione + NADH + H+ (R06983, EC 1.1.1.284). Catalysed by S-(hydroxymethyl)glutathione dehydrogenase / alcohol dehydrogenase: HOT5.
* S-Formylglutathione <=> Formate. S-Formylglutathione + H2O <=> Formate + Glutathione (R00527, EC 3.1.2.12). Catalysed by S-formylglutathione hydrolase: SFGH (144554136).
* 5-Oxoproline <=> L-Glutamate. ATP + 5-Oxoproline + 2 H2O <=> ADP + Orthophosphate + L-Glutamate (R00251, EC 3.5.2.9). Catalysed by 5-oxoprolinase (ATP-hydrolysing): OXP1 (144565166).
* Propanoate <=> Propanoyl-CoA. ATP + Propanoate + CoA <=> AMP + Diphosphate + Propanoyl-CoA (R00925, EC 6.2.1.1). Catalysed by acetyl-CoA synthetase: ACS.
* 1D-myo-Inositol 1,4-bisphosphate <=> myo-Inositol 4-phosphate. 1D-myo-Inositol 1,4-bisphosphate + H2O <=> myo-Inositol 4-phosphate + Orthophosphate (R03393, EC 3.1.3.57). Catalysed by 3'(2'), 5'-bisphosphate nucleotidase / inositol polyphosphate 1-phosphatase: 144552591.
* myo-Inositol 4-phosphate <=> myo-Inositol. myo-Inositol 4-phosphate + H2O <=> myo-Inositol + Orthophosphate (R01186, EC 3.1.3.25). Catalysed by myo-inositol-1(or 4)-monophosphatase: IMPL1; inositol-phosphate phosphatase / L-galactose 1-phosphate phosphatase: VTC4.
* 1D-myo-Inositol 1,3,4,5-tetrakisphosphate <=> 1D-myo-Inositol 1,3,4-trisphosphate. ATP + 1D-myo-Inositol 1,3,4-trisphosphate <=> ADP + 1D-myo-Inositol 1,3,4,5-tetrakisphosphate (R03428, EC 2.7.1.159). Catalysed by inositol-1,3,4-trisphosphate 5/6-kinase / inositol-tetrakisphosphate 1-kinase: ITPK1, 144571933.
* N-Carbamoylputrescine <=> Putrescine. N-Carbamoylputrescine + H2O <=> Putrescine + CO2 + Ammonia (R01152, EC 3.5.1.53). Catalysed by N-carbamoylputrescine amidase: NLP1 (144553074).
* 4-Aminobutyraldehyde <=> 4-Aminobutanoate. 4-Aminobutyraldehyde + NADP+ + H2O <=> 4-Aminobutanoate + NADPH + H+ (R01986, EC 1.2.1.3). Catalysed by aldehyde dehydrogenase (NAD+): 144555645; aldehyde dehydrogenase family 7 member A1: ALDH7B4.
* 4-Aminobutyraldehyde <=> 4-Aminobutanoate. 4-Aminobutyraldehyde + NAD+ + H2O <=> 4-Aminobutanoate + NADH + H+ (R02549, EC 1.2.1.3). Catalysed by aldehyde dehydrogenase (NAD+): 144555645; aldehyde dehydrogenase family 7 member A1: ALDH7B4.
* Spermidine <=> Putrescine. Spermidine + Oxygen + H2O <=> Putrescine + 3-Aminopropanal + Hydrogen peroxide (R09077, EC 1.5.3.17). Catalysed by polyamine oxidase: 144569504.
* 3,4-Dihydroxymandelaldehyde <=> 3,4-Dihydroxyphenylethyleneglycol. 3,4-Dihydroxyphenylethyleneglycol + NAD+ <=> 3,4-Dihydroxymandelaldehyde + NADH + H+ (R04880, EC 1.1.1.1). Catalysed by S-(hydroxymethyl)glutathione dehydrogenase / alcohol dehydrogenase: HOT5.
* 3'-Phosphoadenylyl sulfate <=> Adenylyl sulfate. 3'-Phosphoadenylyl sulfate + H2O <=> Adenylyl sulfate + Orthophosphate (R00508, EC 3.1.3.7). Catalysed by 3'(2'), 5'-bisphosphate nucleotidase / inositol polyphosphate 1-phosphatase: 144552591.
* sn-Glycerol 3-phosphate <=> Glycerone phosphate. sn-Glycerol 3-phosphate + NAD+ <=> Glycerone phosphate + NADH + H+ (R00842, EC 1.1.1.8). Catalysed by glycerol-3-phosphate dehydrogenase (NAD+): 144543627, GPDHC1 (144554568).
* sn-Glycerol 3-phosphate <=> Glycerone phosphate. sn-Glycerol 3-phosphate + FAD <=> Glycerone phosphate + FADH2 (R00848, EC 1.1.5.3). Catalysed by glycerol-3-phosphate dehydrogenase: SDP6 (144562380).
* 1-Organyl-2-lyso-sn-glycero-3-phosphocholine <=> 1-Radyl-2-acyl-sn-glycero-3-phosphocholine. 1-Radyl-2-acyl-sn-glycero-3-phosphocholine + H2O <=> 1-Organyl-2-lyso-sn-glycero-3-phosphocholine + Carboxylate (R07387, EC 3.1.1.4). Catalysed by secretory phospholipase A2: 144551335.
* Phytic acid <=> 1-Diphosinositol pentakisphosphate. ATP + Phytic acid <=> ADP + 1-Diphosinositol pentakisphosphate (R05799, EC 2.7.4.24). Catalysed by inositol-hexakisphosphate/diphosphoinositol-pentakisphosphate 1-kinase: 144565252.
* 5-PP-InsP5 <=> 1D-myo-Inositol 1,5-bis(diphosphate) 2,3,4,6-tetrakisphosphate. ATP + 5-PP-InsP5 <=> ADP + 1D-myo-Inositol 1,5-bis(diphosphate) 2,3,4,6-tetrakisphosphate (R08964, EC 2.7.4.24). Catalysed by inositol-hexakisphosphate/diphosphoinositol-pentakisphosphate 1-kinase: 144565252.
* Pectate <=> 4-(4-Deoxy-alpha-D-gluc-4-enuronosyl)-D-galacturonate. Pectate <=> 4-(4-Deoxy-alpha-D-gluc-4-enuronosyl)-D-galacturonate + Pectate (R02361, EC 4.2.2.2). Catalysed by pectate lyase: 144572016.
* Phosphatidylethanolamine <=> Phosphatidate. Phosphatidylethanolamine + H2O <=> Ethanolamine + Phosphatidate (R02051, EC 3.1.4.4). Catalysed by phospholipase D1/2: 144559136; phospholipase D3/4: 144558488.
* Phosphatidylglycerophosphate <=> Phosphatidylglycerol. Phosphatidylglycerophosphate + H2O <=> Phosphatidylglycerol + Orthophosphate (R02029, EC 3.1.3.27). Catalysed by phosphatidylglycerophosphatase: 144565696.
* D-Glucose 6-phosphate <=> 1D-myo-Inositol 3-phosphate (R07324, EC 5.5.1.4). Catalysed by myo-inositol-1-phosphate synthase: 144559534.
* Glutathione <=> R-S-Glutathione. RX + Glutathione <=> Halide + R-S-Glutathione (R03522, EC 2.5.1.18). Catalysed by glutathione dehydrogenase/transferase: DHAR3, 144574704.
* Glutathione disulfide <=> Glutathione. 2 Glutathione + NADP+ <=> Glutathione disulfide + NADPH + H+ (R00115, EC 1.8.1.7). Catalysed by glutathione reductase (NADPH): 144547698, GR (144559197).
* Glutathione disulfide <=> Glutathione. 2 Glutathione + ROOH <=> Glutathione disulfide + H2O + ROH (R12578, EC 1.11.1.27). Catalysed by peroxiredoxin 6: PER1.
* Dolichyl diphosphate <=> Dolichyl phosphate. Dolichyl diphosphate + H2O <=> Dolichyl phosphate + Orthophosphate (R01004, EC 3.6.1.43). Catalysed by dolichyldiphosphatase: LPPGAMMA (144555443).
* Formamide <=> Ammonia. Formamide + H2O <=> Formate + Ammonia (R00524, EC 3.5.1.49). Catalysed by formamidase: 144569293.
* ITP <=> IDP. ATP + IDP <=> ADP + ITP (R00722, EC 2.7.4.6). Catalysed by nucleoside-diphosphate kinase: NDPK1.
* Ethanol <=> Acetaldehyde. Ethanol + NAD+ <=> Acetaldehyde + NADH + H+ (R00754, EC 1.1.1.1). Catalysed by S-(hydroxymethyl)glutathione dehydrogenase / alcohol dehydrogenase: HOT5.
* L-Asparagine <=> 3-Cyano-L-alanine. L-Asparagine <=> 3-Cyano-L-alanine + H2O (R01267, EC 3.5.5.4, 4.2.1.65). Catalysed by beta-cyano-L-alanine hydratase/nitrilase: 144562159.
* Nicotinamide-beta-riboside <=> Nicotinamide. Nicotinamide-beta-riboside + H2O <=> Nicotinamide + D-Ribose (R01273, EC 3.2.2.3). Catalysed by uridine nucleosidase: URH1, URH2.
* Acyl-[acyl-carrier protein] <=> trans-2,3-Dehydroacyl-[acyl-carrier protein]. Acyl-[acyl-carrier protein] + NADP+ <=> trans-2,3-Dehydroacyl-[acyl-carrier protein] + NADPH + H+ (R01404, EC 1.3.1.-). Catalysed by mitochondrial enoyl-[acyl-carrier protein] reductase / trans-2-enoyl-CoA reductase: 144574979.
* Butanoic acid <=> Butanoyl-CoA. ATP + Butanoic acid + CoA <=> AMP + Diphosphate + Butanoyl-CoA (R01176, EC 6.2.1.2). Catalysed by acetate/butyrate---CoA ligase: 144555196.
* Imidazole-4-acetaldehyde <=> Imidazole-4-acetate. Imidazole-4-acetaldehyde + NAD+ + H2O <=> Imidazole-4-acetate + NADH + H+ (R04065, EC 1.2.1.3). Catalysed by aldehyde dehydrogenase (NAD+): 144555645; aldehyde dehydrogenase family 7 member A1: ALDH7B4.
* Arachidonate <=> Phosphatidylcholine. Phosphatidylcholine + H2O <=> 1-Acyl-sn-glycero-3-phosphocholine + Arachidonate (R01317, EC 3.1.1.4). Catalysed by secretory phospholipase A2: 144551335.
* (R)-S-Lactoylglutathione <=> Methylglyoxal. (R)-S-Lactoylglutathione <=> Glutathione + Methylglyoxal (R02530, EC 4.4.1.5). Catalysed by lactoylglutathione lyase: GLX1 (144569508).
* N-Trimethyl-2-aminoethylphosphonate <=> CMP-N-trimethyl-2-aminoethylphosphonate. CTP + N-Trimethyl-2-aminoethylphosphonate <=> Diphosphate + CMP-N-trimethyl-2-aminoethylphosphonate (R02590, EC 2.7.7.15). Catalysed by choline-phosphate cytidylyltransferase: 144576113.
* 4-Trimethylammoniobutanal <=> 4-Trimethylammoniobutanoate. 4-Trimethylammoniobutanal + NAD+ + H2O <=> 4-Trimethylammoniobutanoate + NADH + H+ (R03283, EC 1.2.1.3). Catalysed by aldehyde dehydrogenase (NAD+): 144555645; aldehyde dehydrogenase family 7 member A1: ALDH7B4.
* 1D-myo-Inositol 3,4,5,6-tetrakisphosphate <=> 1D-myo-Inositol 1,3,4,5,6-pentakisphosphate. ATP + 1D-myo-Inositol 3,4,5,6-tetrakisphosphate <=> ADP + 1D-myo-Inositol 1,3,4,5,6-pentakisphosphate (R03479, EC 2.7.1.134). Catalysed by inositol-1,3,4-trisphosphate 5/6-kinase / inositol-tetrakisphosphate 1-kinase: ITPK1, 144571933.
* Carbamate <=> Carbamoyl phosphate. ATP + Carbamate <=> ADP + Carbamoyl phosphate (R01395, EC 6.3.5.5). Catalysed by carbamoyl-phosphate synthase large subunit: CARB.
* Linoleate <=> Phosphatidylcholine. Phosphatidylcholine + H2O <=> 1-Acyl-sn-glycero-3-phosphocholine + Linoleate (R07064, EC 3.1.1.4). Catalysed by secretory phospholipase A2: 144551335.
* Glutaminyl-tRNA <=> L-Glutamine. ATP + L-Glutamine + tRNA(Gln) <=> AMP + Diphosphate + Glutaminyl-tRNA (R03652, EC 6.1.1.18). Catalysed by glutaminyl-tRNA synthetase: 144559567, OVA9 (144572012).
* Tryparedoxin <=> Tryparedoxin disulfide. 2'-Deoxyribonucleoside diphosphate + Tryparedoxin disulfide + H2O <=> Ribonucleoside diphosphate + Tryparedoxin (R08363, EC 1.17.4.1). Catalysed by ribonucleoside-diphosphate reductase subunit M2: 144547101, TSO2.
* Protein lysine <=> Protein N6-methyl-L-lysine. Protein lysine + S-Adenosyl-L-methionine <=> Protein N6-methyl-L-lysine + S-Adenosyl-L-homocysteine (R03875, EC 2.1.1.368). Catalysed by [histone H3]-lysine9 N-dimethyltransferase: 144575782.
* Protein N6-methyl-L-lysine <=> Protein N6,N6-dimethyl-L-lysine. S-Adenosyl-L-methionine + Protein N6-methyl-L-lysine <=> S-Adenosyl-L-homocysteine + Protein N6,N6-dimethyl-L-lysine (R04866, EC 2.1.1.368). Catalysed by [histone H3]-lysine9 N-dimethyltransferase: 144575782.
* Glutaminyl-tRNA <=> L-Glutamyl-tRNA(Gln). Glutaminyl-tRNA + L-Glutamate + Orthophosphate + ADP <=> L-Glutamyl-tRNA(Gln) + L-Glutamine + ATP + H2O (R03905, EC 6.3.5.7). Catalysed by aspartyl-tRNA(Asn)/glutamyl-tRNA(Gln) amidotransferase subunit B: GATB (144576145).
* O-1-Alk-1-enyl-2-acyl-sn-glycero-3-phosphoethanolamine <=> 1-Alkenyl-2-acylglycerol. O-1-Alk-1-enyl-2-acyl-sn-glycero-3-phosphoethanolamine + H2O <=> 1-Alkenyl-2-acylglycerol + Ethanolamine phosphate (R07381, EC 3.1.4.3). Catalysed by phospholipase C: NPC1, NPC6.
* O-1-Alk-1-enyl-2-acyl-sn-glycero-3-phosphoethanolamine <=> 2-Acyl-1-(1-alkenyl)-sn-glycero-3-phosphate. O-1-Alk-1-enyl-2-acyl-sn-glycero-3-phosphoethanolamine + H2O <=> 2-Acyl-1-(1-alkenyl)-sn-glycero-3-phosphate + Ethanolamine (R07385, EC 3.1.4.4). Catalysed by phospholipase D1/2: 144559136; phospholipase D3/4: 144558488.
* 5-Hydroxyindoleacetaldehyde <=> 5-Hydroxyindoleacetate. 5-Hydroxyindoleacetaldehyde + NAD+ + H2O <=> 5-Hydroxyindoleacetate + H+ + NADH (R04903, EC 1.2.1.3). Catalysed by aldehyde dehydrogenase (NAD+): 144555645; aldehyde dehydrogenase family 7 member A1: ALDH7B4.
* L-Selenocystathionine <=> Selenohomocysteine. L-Selenocystathionine + H2O <=> Selenohomocysteine + Ammonia + Pyruvate (R04941, EC 4.4.1.13). Catalysed by cysteine-S-conjugate beta-lyase: CBL.
* trans-3-Chloroacrylic acid <=> trans-3-Chloroallyl aldehyde. trans-3-Chloroallyl aldehyde + H2O <=> trans-3-Chloroacrylic acid + 2 H+ (R05237, EC 1.2.1.3). Catalysed by aldehyde dehydrogenase (NAD+): 144555645.
* trans-3-Chloroallyl aldehyde <=> trans-3-Chloro-2-propene-1-ol. trans-3-Chloro-2-propene-1-ol + NAD+ <=> trans-3-Chloroallyl aldehyde + NADH + H+ (R05233, EC 1.1.1.1). Catalysed by S-(hydroxymethyl)glutathione dehydrogenase / alcohol dehydrogenase: HOT5.
* cis-3-Chloroacrylic acid <=> cis-3-Chloroallyl aldehyde. cis-3-Chloroallyl aldehyde + H2O <=> cis-3-Chloroacrylic acid + 2 H+ (R05238, EC 1.2.1.3). Catalysed by aldehyde dehydrogenase (NAD+): 144555645.
* cis-3-Chloroallyl aldehyde <=> cis-3-Chloro-2-propene-1-ol. cis-3-Chloro-2-propene-1-ol + NAD+ <=> cis-3-Chloroallyl aldehyde + NADH + H+ (R05234, EC 1.1.1.1). Catalysed by S-(hydroxymethyl)glutathione dehydrogenase / alcohol dehydrogenase: HOT5.
* Chloroacetic acid <=> Chloroacetaldehyde. Chloroacetaldehyde + NAD+ + H2O <=> Chloroacetic acid + NADH + H+ (R05286, EC 1.2.1.3). Catalysed by aldehyde dehydrogenase (NAD+): 144555645.
* 1-(1-Alkenyl)-sn-glycero-3-phosphoethanolamine <=> O-1-Alk-1-enyl-2-acyl-sn-glycero-3-phosphoethanolamine. O-1-Alk-1-enyl-2-acyl-sn-glycero-3-phosphoethanolamine + H2O <=> 1-(1-Alkenyl)-sn-glycero-3-phosphoethanolamine + Carboxylate (R07379, EC 3.1.1.4). Catalysed by secretory phospholipase A2: 144551335.
* Chlorophyll b <=> Chlorophyllide b. Chlorophyllide b + Phytyl diphosphate <=> Chlorophyll b + Diphosphate (R09067, EC 2.5.1.62). Catalysed by chlorophyll/bacteriochlorophyll a synthase: 144560147.
* Chlorophyll b <=> Chlorophyllide b. Chlorophyll b + H2O <=> Chlorophyllide b + Phytol (R09068, EC 3.1.1.14). Catalysed by chlorophyllase: 144543628, CLH2.
* 7(1)-Hydroxychlorophyll a <=> Chlorophyll a. 7(1)-Hydroxychlorophyll a + 2 Reduced ferredoxin + 2 H+ <=> Chlorophyll a + 2 Oxidized ferredoxin + H2O (R09071, EC 1.17.7.2). Catalysed by 7-hydroxymethyl chlorophyll a reductase: HCAR (144576172).
* Very-long-chain (3R)-3-hydroxyacyl-CoA <=> Very-long-chain trans-2,3-dehydroacyl-CoA. Very-long-chain (3R)-3-hydroxyacyl-CoA <=> Very-long-chain trans-2,3-dehydroacyl-CoA + H2O (R10827, EC 4.2.1.134). Catalysed by very-long-chain (3R)-3-hydroxyacyl-CoA dehydratase: 144573238.
* (S)-2-Aminobutanoate <=> gamma-L-Glutamyl-L-2-aminobutyrate. ATP + L-Glutamate + (S)-2-Aminobutanoate <=> ADP + Orthophosphate + gamma-L-Glutamyl-L-2-aminobutyrate (R10993, EC 6.3.2.2). Catalysed by glutamate---cysteine ligase: GSH1.

## Other genes on the map
* 144547913: ubiquinol-cytochrome c reductase cytochrome c1 subunit [K00413]
* 144554334: ubiquinol-cytochrome c reductase subunit 9 [K00419]
* 144549733: F-type H+/Na+-transporting ATPase subunit alpha [K02111; EC 7.1.2.2, 7.2.2.1]
* 144576138: F-type H+-transporting ATPase subunit delta [K02134]
* 144565087: F-type H+-transporting ATPase subunit epsilon [K02135]
* ATP3 (144551133): F-type H+-transporting ATPase subunit gamma [K02136]
* ATPQ (144571412): F-type H+-transporting ATPase subunit d [K02138]
* 144562715: V-type H+-transporting ATPase subunit d [K02146]
* 144569168: V-type H+-transporting ATPase subunit F [K02151]
* 144548483: V-type H+-transporting ATPase subunit G [K02152]
* 144567785: V-type H+-transporting ATPase subunit e [K02153]
* 144547433: V-type H+-transporting ATPase subunit a [K02154]
* VHA-A1 (144574106): V-type H+-transporting ATPase subunit a [K02154]
* 144560768: cytochrome c oxidase subunit 6b [K02267]
* 144549729: apocytochrome f [K02634]
* 144575227: photosystem I subunit II [K02692]
* 144562748: V-type H+-transporting ATPase 21kDa proteolipid subunit [K03661]
* 144544093: NADH dehydrogenase (ubiquinone) Fe-S protein 5 [K03938]
* 144555178: NADH dehydrogenase (ubiquinone) 1 alpha subcomplex subunit 8 [K03952]
* LHCA1 (144560779): chlorophyll a-b binding protein 6 [K08907]
* LHCA2 (144556424): light-harvesting complex I chlorophyll a/b binding protein 2 [K08908]
* LHCA3 (144549509): light-harvesting complex I chlorophyll a/b binding protein 3 [K08909]
* LHCB3 (144552839): light-harvesting complex II chlorophyll a/b binding protein 3 [K08914]
* LHCB5 (144551860): light-harvesting complex II chlorophyll a/b binding protein 5 [K08916]
* LHCB6 (144561040): light-harvesting complex II chlorophyll a/b binding protein 6 [K08917]
* 144576303: NADH dehydrogenase (ubiquinone) 1 alpha subcomplex subunit 12 [K11352]
* 144543790: NADH dehydrogenase (ubiquinone) 1 alpha subcomplex subunit 13 [K11353]
* 144552676: membrane-bound O-acyltransferase GUP1_2 [K25162]

## Modules complete in this genome
* De novo purine biosynthesis, PRPP + glutamine => IMP (M00048)
* Pyrimidine ribonucleotide biosynthesis, UMP => UDP/UTP,CDP/CTP (M00052)
* Flavanone biosynthesis, phenylalanine => naringenin (M00137)
* Citrate cycle, first carbon oxidation, oxaloacetate => 2-oxoglutarate (M00010)
* Gluconeogenesis, oxaloacetate => fructose-6P (M00003)
* PRPP biosynthesis, ribose-5P => PRPP (M00005)
* Assimilatory nitrate reduction, nitrate => ammonia (M00531)
* Isoleucine biosynthesis, threonine => 2-oxobutanoate => isoleucine (M00570)
* beta-Oxidation (M00087)
* Glycogen biosynthesis, glucose-1P => glycogen/starch (M00854)
* UDP-L-Ara biosynthesis, L-Ala => UDP-L-Ala (M00998)
* UDP-GlcA/GalA biosynthesis, UDP-Glc => UDP-GlcA => UDP-GalA (M00999)
* GDP-Man biosynthesis, Man => GDP-Man (M01015)
* Zeaxanthin biosynthesis, lycopene => beta-carotene => zeaxanthin (M01045)
